# Steroid degradation - Pseudomonas aeruginosa LESB58
KEGG pathway pag00984
Organism: Pseudomonas aeruginosa LESB58 (Prokaryotes > Bacteria > other Gammaproteobacteria > Pseudomonas)
The steps and any description are KEGG's general ones. This genome's genes are matched to them by orthology.
Class: Metabolism > Xenobiotics biodegradation and metabolism

Reactions:
* 3-[(3aS,4S,5R,7aS)-5-Hydroxy-7a-methyl-1-oxooctahydro-1H-inden-4-yl]-3-oxopropanoyl-CoA => Acetyl-CoA + (3aS,4S,5R,7aS)-5-Hydroxy-7a-methyl-1-oxooctahydro-1H-indene-4-carboxyl-CoA. 3-[(3aS,4S,5R,7aS)-5-Hydroxy-7a-methyl-1-oxooctahydro-1H-inden-4-yl]-3-oxopropanoyl-CoA + CoA <=> (3aS,4S,5R,7aS)-5-Hydroxy-7a-methyl-1-oxooctahydro-1H-indene-4-carboxyl-CoA + Acetyl-CoA (R13479, EC 2.3.1.16). Catalysed by acetyl-CoA acyltransferase: PLES_16061, foaB (PLES_20491), PLES_21231.
* 9-Carboxy-6-methyl-3,7-dioxononanoyl-CoA => Acetyl-CoA + 7-Carboxy-4-methyl-5-oxoheptanoyl-CoA. 9-Carboxy-6-methyl-3,7-dioxononanoyl-CoA + CoA <=> 7-Carboxy-4-methyl-5-oxoheptanoyl-CoA + Acetyl-CoA (R13483, EC 2.3.1.16). Catalysed by acetyl-CoA acyltransferase: PLES_16061, foaB, PLES_21231.
* (25R)-3-Oxocholest-4-en-26-oyl-CoA <=> (25S)-3-Oxocholest-4-en-26-oyl-CoA (R13462, EC 5.1.99.4). Catalysed by alpha-methylacyl-CoA racemase: PLES_41331.
* 3,24-Dioxocholest-4-en-26-oyl-CoA => Propanoyl-CoA + 3-Oxochol-4-en-24-oyl-CoA. 3,24-Dioxocholest-4-en-26-oyl-CoA + CoA <=> 3-Oxochol-4-en-24-oyl-CoA + Propanoyl-CoA (R13467, EC 2.3.1.16). Catalysed by acetyl-CoA acyltransferase: PLES_16061, foaB, PLES_21231.
* 3,22-Dioxochol-4-en-24-oyl-CoA => Acetyl-CoA + 3-Oxopregnene-20-carboxyl-CoA. 3,22-Dioxochol-4-en-24-oyl-CoA + CoA <=> 3-Oxopregnene-20-carboxyl-CoA + Acetyl-CoA (R13471, EC 2.3.1.16). Catalysed by acetyl-CoA acyltransferase: PLES_16061, foaB, PLES_21231.
